# Cardiolipin Biosynthesis CL(i-12:0/14:0/i-17:0/i-21:0) (SMP0231205)

Organism: Homo sapiens
Category: Metabolite Pathway / Metabolic

## Summary
Cardiolipin (CL) is an important component of the inner mitochondrial membrane where it constitutes about 20% of the total lipid composition. It is essential for the optimal function of numerous enzymes that are involved in mitochondrial energy metabolism (Wikipedia). Cardiolipin biosynthesis occurs mainly in the mitochondria, but there also exists an alternative synthesis route for CDP-diacylglycerol that takes place in the endoplasmic reticulum. This second route may supplement this pathway. All membrane-localized enzymes are coloured dark green in the image. First, dihydroxyacetone phosphate (or glycerone phosphate) from glycolysis is used by the cytosolic enzyme glycerol-3-phosphate dehydrogenase [NAD(+)] to synthesize sn-glycerol 3-phosphate. Second, the mitochondrial outer membrane enzyme glycerol-3-phosphate acyltransferase esterifies an acyl-group to the sn-1 position of sn-glycerol 3-phosphate to form 1-acyl-sn-glycerol 3-phosphate (lysophosphatidic acid or LPA). Third, the enzyme 1-acyl-sn-glycerol-3-phosphate acyltransferase converts LPA into phosphatidic acid (PA or 1,2-diacyl-sn-glycerol 3-phosphate) by esterifying an acyl-group to the sn-2 position of the glycerol backbone. PA is then transferred to the inner mitochondrial membrane to continue cardiolipin synthesis. Fourth, magnesium-dependent phosphatidate cytidylyltransferase catalyzes the conversion of PA into CDP-diacylglycerol. Fifth, CDP-diacylglycerol--glycerol-3-phosphate 3-phosphatidyltransferase synthesizes phosphatidylglycerophosphate (PGP). Sixth, phosphatidylglycerophosphatase and protein-tyrosine phosphatase dephosphorylates PGP to form phosphatidylglycerol (PG). Last, cardiolipin synthase catalyzes the synthesis of cardiolipin by transferring a phosphatidyl group from a second CDP-diacylglycerol to PG. It requires a divalent metal cation cofactor.

## References
PMID 16678169, PMID 21173190, PMID 22409430, PMID 16460752, PMID 24549054, PMID 7772607, PMID 14702039, PMID 17974005